Pathway: Metabolic pathways - Phytophthora sojae (part 9 of 9)
KEGG pathway psoj01100
Organism: Phytophthora sojae (Eukaryotes > Protists > Stramenopiles > Oomycetes)
The steps and any description are KEGG's general ones. This genome's genes are matched to them by orthology.

Further reactions:
Deoxyuridine <=> dUMP. ATP + Deoxyuridine <=> ADP + dUMP (R02099, EC 2.7.1.21). Catalysed by thymidine kinase: PHYSODRAFT_354343.
Deoxyuridine <=> dUMP. dUMP + H2O <=> Deoxyuridine + Orthophosphate (R02102, EC 3.1.3.5, 3.1.3.89). Catalysed by 5'-nucleotidase: PHYSODRAFT_340675, PHYSODRAFT_482069, PHYSODRAFT_528994; 5'-deoxynucleotidase: PHYSODRAFT_355070.
Deoxyuridine <=> Uracil. Deoxyuridine + Orthophosphate <=> Uracil + 2-Deoxy-D-ribose 1-phosphate (R02484, EC 2.4.2.3, 2.4.2.1). Catalysed by uridine phosphorylase: PHYSODRAFT_480655; purine-nucleoside phosphorylase: PHYSODRAFT_284815, PHYSODRAFT_355309, PHYSODRAFT_547042.
Cinnamoyl-CoA <=> trans-Cinnamate. ATP + trans-Cinnamate + CoA <=> AMP + Diphosphate + Cinnamoyl-CoA (R02255, EC 6.2.1.12). Catalysed by 4-coumarate--CoA ligase: PHYSODRAFT_250769, PHYSODRAFT_334746.
(R)-Lactaldehyde <=> Methylglyoxal. (R)-Lactaldehyde + NAD+ <=> Methylglyoxal + NADH + H+ (R02527, EC 1.1.1.79). Catalysed by glyoxylate/hydroxypyruvate reductase: PHYSODRAFT_340287, PHYSODRAFT_340288.
Prostaglandin E2 <=> Prostaglandin H2. Prostaglandin H2 <=> Prostaglandin E2 (R02265, EC 5.3.99.3). Catalysed by microsomal prostaglandin-E synthase 2: PHYSODRAFT_332449; cytosolic prostaglandin-E synthase: PHYSODRAFT_514860.
beta-D-Fructose 2,6-bisphosphate <=> beta-D-Fructose 6-phosphate. beta-D-Fructose 2,6-bisphosphate + H2O <=> beta-D-Fructose 6-phosphate + Orthophosphate (R02731, EC 3.1.3.46). Catalysed by 6-phosphofructo-2-kinase / fructose-2,6-biphosphatase 3: PHYSODRAFT_564954.
beta-D-Fructose 6-phosphate <=> alpha-D-Glucose 6-phosphate. alpha-D-Glucose 6-phosphate <=> beta-D-Fructose 6-phosphate (R02740, EC 5.3.1.9). Catalysed by glucose-6-phosphate isomerase: PHYSODRAFT_285564.
2-Deoxy-D-ribose 5-phosphate <=> Deoxyribose. 2-Deoxy-D-ribose 5-phosphate + ADP <=> Deoxyribose + ATP (R02750, EC 2.7.1.15). Catalysed by ribokinase: PHYSODRAFT_353133, PHYSODRAFT_551144.
(3R)-3-Hydroxyacyl-[acyl-carrier protein] <=> trans-2,3-Dehydroacyl-[acyl-carrier protein]. (3R)-3-Hydroxyacyl-[acyl-carrier protein] <=> trans-2,3-Dehydroacyl-[acyl-carrier protein] + H2O (R10208, EC 4.2.1.-). Catalysed by 3-hydroxyacyl-thioester dehydratase, animal type: PHYSODRAFT_480915.
XTP <=> Xanthosine 5'-phosphate. XTP + H2O <=> Xanthosine 5'-phosphate + Diphosphate (R02720, EC 3.6.1.66). Catalysed by XTP/dITP diphosphohydrolase: PHYSODRAFT_353533.
Pantetheine <=> Pantetheine 4'-phosphate. ATP + Pantetheine <=> ADP + Pantetheine 4'-phosphate (R02971, EC 2.7.1.33). Catalysed by type II pantothenate kinase: PHYSODRAFT_532657.
Leukotriene B4 <=> Leukotriene A4. Leukotriene A4 + H2O <=> Leukotriene B4 (R03057, EC 3.3.2.6). Catalysed by leukotriene-A4 hydrolase: PHYSODRAFT_310648, PHYSODRAFT_555820.
5(S)-HPETE <=> 5(S)-HETE. 2 Glutathione + 5(S)-HPETE <=> Glutathione disulfide + 5(S)-HETE + H2O (R07034, EC 1.11.1.12). Catalysed by phospholipid-hydroperoxide glutathione peroxidase: PHYSODRAFT_317624.
O-Acetyl-L-homoserine <=> L-Cystathionine. O-Acetyl-L-homoserine + L-Cysteine <=> L-Cystathionine + Acetate (R03217, EC 2.5.1.48). Catalysed by cystathionine gamma-synthase: PHYSODRAFT_552553.
4-Trimethylammoniobutanal <=> 4-Trimethylammoniobutanoate. 4-Trimethylammoniobutanal + NAD+ + H2O <=> 4-Trimethylammoniobutanoate + NADH + H+ (R03283, EC 1.2.1.3). Catalysed by aldehyde dehydrogenase (NAD+): PHYSODRAFT_256563, PHYSODRAFT_352984, PHYSODRAFT_353899, PHYSODRAFT_483906, PHYSODRAFT_501339, PHYSODRAFT_541556, PHYSODRAFT_556984; aldehyde dehydrogenase family 7 member A1: PHYSODRAFT_353879.
Pseudouridine <=> Pseudouridine 5'-phosphate. ATP + Pseudouridine <=> ADP + Pseudouridine 5'-phosphate (R03315, EC 2.7.1.83). Catalysed by pseudouridylate synthase / pseudouridine kinase: PHYSODRAFT_343685.
N6,N6,N6-Trimethyl-L-lysine <=> (3S)-3-Hydroxy-N6,N6,N6-trimethyl-L-lysine. N6,N6,N6-Trimethyl-L-lysine + 2-Oxoglutarate + Oxygen <=> (3S)-3-Hydroxy-N6,N6,N6-trimethyl-L-lysine + Succinate + CO2 (R03451, EC 1.14.11.8). Catalysed by trimethyllysine dioxygenase: PHYSODRAFT_566756.
1D-myo-Inositol 3,4,5,6-tetrakisphosphate <=> 1D-myo-Inositol 1,3,4,5,6-pentakisphosphate. ATP + 1D-myo-Inositol 3,4,5,6-tetrakisphosphate <=> ADP + 1D-myo-Inositol 1,3,4,5,6-pentakisphosphate (R03479, EC 2.7.1.134). Catalysed by inositol-1,3,4-trisphosphate 5/6-kinase / inositol-tetrakisphosphate 1-kinase: PHYSODRAFT_486429.
Phylloquinone <=> Vitamin K1 epoxide. Phylloquinone + Oxidized dithiothreitol + H2O <=> Vitamin K1 epoxide + Dithiothreitol (R03511, EC 1.17.4.4). Catalysed by vitamin-K-epoxide reductase (warfarin-sensitive): PHYSODRAFT_472863.
Hydrogen selenide <=> Selenophosphoric acid. ATP + Hydrogen selenide + H2O <=> AMP + Selenophosphoric acid + Orthophosphate (R03595, EC 2.7.9.3). Catalysed by selenide, water dikinase: PHYSODRAFT_321069.
Selenophosphoric acid <=> L-Selenocysteinyl-tRNA(Sec). O-Phosphoseryl-tRNA(Sec) + Selenophosphoric acid + H2O <=> L-Selenocysteinyl-tRNA(Sec) + 2 Orthophosphate (R08224, EC 2.9.1.2). Catalysed by O-phospho-L-seryl-tRNASec:L-selenocysteinyl-tRNA synthase: PHYSODRAFT_496419.
Linoleate <=> Phosphatidylcholine. Phosphatidylcholine + H2O <=> 1-Acyl-sn-glycero-3-phosphocholine + Linoleate (R07064, EC 3.1.1.4). Catalysed by secretory phospholipase A2: PHYSODRAFT_315502; TAG lipase / steryl ester hydrolase / phospholipase A2 / LPA acyltransferase: PHYSODRAFT_261626, PHYSODRAFT_299378, PHYSODRAFT_323316.
Glutaminyl-tRNA <=> L-Glutamine. ATP + L-Glutamine + tRNA(Gln) <=> AMP + Diphosphate + Glutaminyl-tRNA (R03652, EC 6.1.1.18). Catalysed by glutaminyl-tRNA synthetase: PHYSODRAFT_556175.
5,6-Dihydroxyindole <=> Indole-5,6-quinone. 2 5,6-Dihydroxyindole + Oxygen <=> 2 Indole-5,6-quinone + 2 H2O (R04884, EC 1.14.18.1). Catalysed by tyrosinase: PHYSODRAFT_254953, PHYSODRAFT_255991, PHYSODRAFT_262769, PHYSODRAFT_301135, PHYSODRAFT_332303, PHYSODRAFT_352822, PHYSODRAFT_393487, PHYSODRAFT_528364.
Phylloquinone <=> Phylloquinol. Phylloquinone + NADH + H+ <=> Phylloquinol + NAD+ (R03816, EC 1.6.5.2). Catalysed by NAD(P)H dehydrogenase (quinone): PHYSODRAFT_285972, PHYSODRAFT_285974, PHYSODRAFT_285975, PHYSODRAFT_285976, PHYSODRAFT_327921, PHYSODRAFT_491760, PHYSODRAFT_492858, PHYSODRAFT_500108, PHYSODRAFT_501475, PHYSODRAFT_503540.
Tryparedoxin <=> Tryparedoxin disulfide. 2'-Deoxyribonucleoside diphosphate + Tryparedoxin disulfide + H2O <=> Ribonucleoside diphosphate + Tryparedoxin (R08363, EC 1.17.4.1). Catalysed by ribonucleoside-diphosphate reductase subunit M1: PHYSODRAFT_246827; ribonucleoside-diphosphate reductase subunit M2: PHYSODRAFT_346505, PHYSODRAFT_348632, PHYSODRAFT_560974.
Protein lysine <=> Protein N6-methyl-L-lysine. Protein lysine + S-Adenosyl-L-methionine <=> Protein N6-methyl-L-lysine + S-Adenosyl-L-homocysteine (R03875, EC 2.1.1.354, 2.1.1.356, 2.1.1.357, 2.1.1.60). Catalysed by [histone H3]-lysine4/36 N-trimethyltransferase SMYD: PHYSODRAFT_523060; [histone H3]-lysine27 N-trimethyltransferase EZH2: PHYSODRAFT_491036; [histone H3]-lysine36 N-dimethyltransferase SETMAR: PHYSODRAFT_408331; calmodulin-lysine N-methyltransferase: PHYSODRAFT_552743.
Protein N6-methyl-L-lysine <=> Protein N6,N6-dimethyl-L-lysine. S-Adenosyl-L-methionine + Protein N6-methyl-L-lysine <=> S-Adenosyl-L-homocysteine + Protein N6,N6-dimethyl-L-lysine (R04866, EC 2.1.1.354, 2.1.1.356, 2.1.1.357, 2.1.1.60). Catalysed by [histone H3]-lysine4/36 N-trimethyltransferase SMYD: PHYSODRAFT_523060; [histone H3]-lysine27 N-trimethyltransferase EZH2: PHYSODRAFT_491036; [histone H3]-lysine36 N-dimethyltransferase SETMAR: PHYSODRAFT_408331; calmodulin-lysine N-methyltransferase: PHYSODRAFT_552743.
Protein N6,N6-dimethyl-L-lysine <=> Protein N6,N6,N6-trimethyl-L-lysine. S-Adenosyl-L-methionine + Protein N6,N6-dimethyl-L-lysine <=> S-Adenosyl-L-homocysteine + Protein N6,N6,N6-trimethyl-L-lysine (R04867, EC 2.1.1.354, 2.1.1.356, 2.1.1.60). Catalysed by [histone H3]-lysine4/36 N-trimethyltransferase SMYD: PHYSODRAFT_523060; [histone H3]-lysine27 N-trimethyltransferase EZH2: PHYSODRAFT_491036; calmodulin-lysine N-methyltransferase: PHYSODRAFT_552743.
Glutaminyl-tRNA <=> L-Glutamyl-tRNA(Gln). Glutaminyl-tRNA + L-Glutamate + Orthophosphate + ADP <=> L-Glutamyl-tRNA(Gln) + L-Glutamine + ATP + H2O (R03905, EC 6.3.5.7). Catalysed by aspartyl-tRNA(Asn)/glutamyl-tRNA(Gln) amidotransferase subunit A: PHYSODRAFT_566222; aspartyl-tRNA(Asn)/glutamyl-tRNA(Gln) amidotransferase subunit B: PHYSODRAFT_482876; aspartyl-tRNA(Asn)/glutamyl-tRNA(Gln) amidotransferase subunit C: PHYSODRAFT_334994.
3-Hydroxyisovaleryl-CoA <=> 3-Methylcrotonyl-CoA. 3-Hydroxyisovaleryl-CoA <=> 3-Methylcrotonyl-CoA + H2O (R04137, EC 4.2.1.17). Catalysed by enoyl-CoA hydratase: PHYSODRAFT_285389; enoyl-CoA hydratase / long-chain 3-hydroxyacyl-CoA dehydrogenase: PHYSODRAFT_355849.
(2S,3S)-3-Hydroxy-2-methylbutanoyl-CoA <=> 2-Methylacetoacetyl-CoA. (2S,3S)-3-Hydroxy-2-methylbutanoyl-CoA + NAD+ <=> 2-Methylacetoacetyl-CoA + NADH + H+ (R04203, EC 1.1.1.178, 1.1.1.35). Catalysed by 3-hydroxyacyl-CoA dehydrogenase: PHYSODRAFT_565338; 3-hydroxyacyl-CoA dehydrogenase / 3-hydroxy-2-methylbutyryl-CoA dehydrogenase: PHYSODRAFT_284787.
(2S,3S)-3-Hydroxy-2-methylbutanoyl-CoA <=> 2-Methylbut-2-enoyl-CoA. (2S,3S)-3-Hydroxy-2-methylbutanoyl-CoA <=> 2-Methylbut-2-enoyl-CoA + H2O (R04204, EC 4.2.1.17). Catalysed by enoyl-CoA hydratase: PHYSODRAFT_285389; enoyl-CoA hydratase / long-chain 3-hydroxyacyl-CoA dehydrogenase: PHYSODRAFT_355849.
2-Methylbut-2-enoyl-CoA <=> (S)-2-Methylbutanoyl-CoA. (S)-2-Methylbutanoyl-CoA + Acceptor <=> 2-Methylbut-2-enoyl-CoA + Reduced acceptor (R03172, EC 1.3.8.1, 1.3.8.5, 1.3.8.7). Catalysed by butyryl-CoA dehydrogenase: PHYSODRAFT_489469; acyl-CoA dehydrogenase: PHYSODRAFT_354429, PHYSODRAFT_557078; short-chain 2-methylacyl-CoA dehydrogenase: PHYSODRAFT_350120, PHYSODRAFT_351306.
2-Aminoethylphosphonate <=> CMP-2-aminoethylphosphonate. CTP + 2-Aminoethylphosphonate <=> Diphosphate + CMP-2-aminoethylphosphonate (R04247, EC 2.7.7.14). Catalysed by ethanolamine-phosphate cytidylyltransferase: PHYSODRAFT_348782.
CMP-2-aminoethylphosphonate <=> Diacylglyceryl-2-aminoethylphosphonate. CMP-2-aminoethylphosphonate + 1,2-Diacyl-sn-glycerol <=> CMP + Diacylglyceryl-2-aminoethylphosphonate (R04920, EC 2.7.8.1). Catalysed by ethanolaminephosphotransferase: PHYSODRAFT_296179, PHYSODRAFT_309941.
O-1-Alk-1-enyl-2-acyl-sn-glycero-3-phosphoethanolamine <=> 1-Alkenyl-2-acylglycerol. O-1-Alk-1-enyl-2-acyl-sn-glycero-3-phosphoethanolamine + CMP <=> 1-Alkenyl-2-acylglycerol + CDP-ethanolamine (R07384, EC 2.7.8.1). Catalysed by ethanolaminephosphotransferase: PHYSODRAFT_296179, PHYSODRAFT_309941.
O-1-Alk-1-enyl-2-acyl-sn-glycero-3-phosphoethanolamine <=> 2-Acyl-1-(1-alkenyl)-sn-glycero-3-phosphate. O-1-Alk-1-enyl-2-acyl-sn-glycero-3-phosphoethanolamine + H2O <=> 2-Acyl-1-(1-alkenyl)-sn-glycero-3-phosphate + Ethanolamine (R07385, EC 3.1.4.4). Catalysed by phospholipase D1/2: PHYSODRAFT_264911, PHYSODRAFT_285118, PHYSODRAFT_286421, PHYSODRAFT_478700, PHYSODRAFT_481585, PHYSODRAFT_488945, PHYSODRAFT_495214, PHYSODRAFT_553176; phospholipase D3/4: PHYSODRAFT_353608.
Phosphatidylinositol-3,4,5-trisphosphate <=> 1-Phosphatidyl-D-myo-inositol 4,5-bisphosphate. Phosphatidylinositol-3,4,5-trisphosphate + H2O <=> 1-Phosphatidyl-D-myo-inositol 4,5-bisphosphate + Orthophosphate (R04513, EC 3.1.3.67). Catalysed by phosphatidylinositol-3,4,5-trisphosphate 3-phosphatase and dual-specificity protein phosphatase PTEN: PHYSODRAFT_294767, PHYSODRAFT_319997.
Phosphatidylinositol-3,4,5-trisphosphate <=> 1-Phosphatidyl-D-myo-inositol 4,5-bisphosphate. ATP + 1-Phosphatidyl-D-myo-inositol 4,5-bisphosphate <=> ADP + Phosphatidylinositol-3,4,5-trisphosphate (R04545, EC 2.7.1.153). Catalysed by phosphatidylinositol-4,5-bisphosphate 3-kinase catalytic subunit alpha/beta/delta: PHYSODRAFT_286362; phosphatidylinositol-4,5-bisphosphate 3-kinase catalytic subunit gamma: PHYSODRAFT_354120, PHYSODRAFT_354122.
5-Hydroxyindoleacetaldehyde <=> 5-Hydroxyindoleacetate. 5-Hydroxyindoleacetaldehyde + NAD+ + H2O <=> 5-Hydroxyindoleacetate + H+ + NADH (R04903, EC 1.2.1.3). Catalysed by aldehyde dehydrogenase (NAD+): PHYSODRAFT_256563, PHYSODRAFT_352984, PHYSODRAFT_353899, PHYSODRAFT_483906, PHYSODRAFT_501339, PHYSODRAFT_541556, PHYSODRAFT_556984; aldehyde dehydrogenase family 7 member A1: PHYSODRAFT_353879.
Se-Methyl-L-selenocysteine <=> Methaneselenol. Se-Methyl-L-selenocysteine + H2O <=> Pyruvate + Ammonia + Methaneselenol (R09366, EC 4.4.1.1, 4.4.1.13). Catalysed by kynurenine---oxoglutarate transaminase / cysteine-S-conjugate beta-lyase / glutamine---phenylpyruvate transaminase: PHYSODRAFT_492501, PHYSODRAFT_552309; cystathionine gamma-lyase: PHYSODRAFT_299659.
L-Selenocysteine <=> L-Selenocystathionine. O-Phosphorylhomoserine + L-Selenocysteine <=> L-Selenocystathionine + Orthophosphate (R04944, EC 2.5.1.48). Catalysed by cystathionine gamma-synthase: PHYSODRAFT_552553.
L-Selenocystathionine <=> Selenohomocysteine. L-Selenocystathionine + H2O <=> Selenohomocysteine + Ammonia + Pyruvate (R04941, EC 4.4.1.13). Catalysed by kynurenine---oxoglutarate transaminase / cysteine-S-conjugate beta-lyase / glutamine---phenylpyruvate transaminase: PHYSODRAFT_492501, PHYSODRAFT_552309; cysteine-S-conjugate beta-lyase: PHYSODRAFT_559054.
Selenohomocysteine <=> L-Selenomethionine. Selenohomocysteine + 5-Methyltetrahydropteroyltri-L-glutamate <=> L-Selenomethionine + Tetrahydropteroyltri-L-glutamate (R09365, EC 2.1.1.13, 2.1.1.14). Catalysed by 5-methyltetrahydrofolate--homocysteine methyltransferase: PHYSODRAFT_313428; 5-methyltetrahydropteroyltriglutamate--homocysteine methyltransferase: PHYSODRAFT_471713.
L-Selenomethionine <=> Methaneselenol. L-Selenomethionine + H2O <=> Methaneselenol + Ammonia + 2-Oxobutanoate (R04770, EC 4.4.1.1). Catalysed by cystathionine gamma-lyase: PHYSODRAFT_299659.
L-Selenomethionine <=> Selenomethionyl-tRNA(Met). ATP + L-Selenomethionine + tRNA(Met) <=> AMP + Diphosphate + Selenomethionyl-tRNA(Met) (R04773, EC 6.1.1.10). Catalysed by methionyl-tRNA synthetase: PHYSODRAFT_250104, PHYSODRAFT_483447.
L-Selenocysteine <=> L-Selenocystathionine. O-Succinyl-L-homoserine + L-Selenocysteine <=> L-Selenocystathionine + Succinate (R04946, EC 2.5.1.48). Catalysed by cystathionine gamma-synthase: PHYSODRAFT_552553.
trans-3-Chloroacrylic acid <=> trans-3-Chloroallyl aldehyde. trans-3-Chloroallyl aldehyde + H2O <=> trans-3-Chloroacrylic acid + 2 H+ (R05237, EC 1.2.1.3). Catalysed by aldehyde dehydrogenase (NAD+): PHYSODRAFT_256563, PHYSODRAFT_352984, PHYSODRAFT_353899, PHYSODRAFT_483906, PHYSODRAFT_501339, PHYSODRAFT_541556, PHYSODRAFT_556984.
trans-3-Chloroallyl aldehyde <=> trans-3-Chloro-2-propene-1-ol. trans-3-Chloro-2-propene-1-ol + NAD+ <=> trans-3-Chloroallyl aldehyde + NADH + H+ (R05233, EC 1.1.1.1). Catalysed by S-(hydroxymethyl)glutathione dehydrogenase / alcohol dehydrogenase: PHYSODRAFT_344556; alcohol dehydrogenase, propanol-preferring: PHYSODRAFT_285309, PHYSODRAFT_327855, PHYSODRAFT_327857, PHYSODRAFT_483665, PHYSODRAFT_487842.
cis-3-Chloroacrylic acid <=> cis-3-Chloroallyl aldehyde. cis-3-Chloroallyl aldehyde + H2O <=> cis-3-Chloroacrylic acid + 2 H+ (R05238, EC 1.2.1.3). Catalysed by aldehyde dehydrogenase (NAD+): PHYSODRAFT_256563, PHYSODRAFT_352984, PHYSODRAFT_353899, PHYSODRAFT_483906, PHYSODRAFT_501339, PHYSODRAFT_541556, PHYSODRAFT_556984.
cis-3-Chloroallyl aldehyde <=> cis-3-Chloro-2-propene-1-ol. cis-3-Chloro-2-propene-1-ol + NAD+ <=> cis-3-Chloroallyl aldehyde + NADH + H+ (R05234, EC 1.1.1.1). Catalysed by S-(hydroxymethyl)glutathione dehydrogenase / alcohol dehydrogenase: PHYSODRAFT_344556; alcohol dehydrogenase, propanol-preferring: PHYSODRAFT_285309, PHYSODRAFT_327855, PHYSODRAFT_327857, PHYSODRAFT_483665, PHYSODRAFT_487842.
Chloroacetic acid <=> Chloroacetaldehyde. Chloroacetaldehyde + NAD+ + H2O <=> Chloroacetic acid + NADH + H+ (R05286, EC 1.2.1.3). Catalysed by aldehyde dehydrogenase (NAD+): PHYSODRAFT_256563, PHYSODRAFT_352984, PHYSODRAFT_353899, PHYSODRAFT_483906, PHYSODRAFT_501339, PHYSODRAFT_541556, PHYSODRAFT_556984.
1-Phosphatidyl-1D-myo-inositol 3,5-bisphosphate <=> 1-Phosphatidyl-1D-myo-inositol 3-phosphate. ATP + 1-Phosphatidyl-1D-myo-inositol 3-phosphate <=> ADP + 1-Phosphatidyl-1D-myo-inositol 3,5-bisphosphate (R05802, EC 2.7.1.150). Catalysed by 1-phosphatidylinositol-3-phosphate 5-kinase: PHYSODRAFT_295941, PHYSODRAFT_354082, PHYSODRAFT_507116.
15(S)-HPETE <=> (15S)-15-Hydroxy-5,8,11-cis-13-trans-eicosatetraenoate. 2 Glutathione + 15(S)-HPETE <=> Glutathione disulfide + (15S)-15-Hydroxy-5,8,11-cis-13-trans-eicosatetraenoate + H2O (R07035, EC 1.11.1.12). Catalysed by phospholipid-hydroperoxide glutathione peroxidase: PHYSODRAFT_317624.
1-(1-Alkenyl)-sn-glycero-3-phosphoethanolamine <=> O-1-Alk-1-enyl-2-acyl-sn-glycero-3-phosphoethanolamine. O-1-Alk-1-enyl-2-acyl-sn-glycero-3-phosphoethanolamine + H2O <=> 1-(1-Alkenyl)-sn-glycero-3-phosphoethanolamine + Carboxylate (R07379, EC 3.1.1.4). Catalysed by secretory phospholipase A2: PHYSODRAFT_315502; TAG lipase / steryl ester hydrolase / phospholipase A2 / LPA acyltransferase: PHYSODRAFT_261626, PHYSODRAFT_299378, PHYSODRAFT_323316.
N-Acetyl-D-galactosamine <=> N-Acetyl-alpha-D-galactosamine 1-phosphate. N-Acetyl-D-galactosamine + ATP <=> N-Acetyl-alpha-D-galactosamine 1-phosphate + ADP (R08967, EC 2.7.1.157). Catalysed by N-acetylgalactosamine kinase: PHYSODRAFT_492612.
Phosphatidylinositol-3,4,5-trisphosphate <=> 1-Phosphatidyl-1D-myo-inositol 3,4-bisphosphate. Phosphatidylinositol-3,4,5-trisphosphate + H2O <=> 1-Phosphatidyl-1D-myo-inositol 3,4-bisphosphate + Orthophosphate (R09827, EC 3.1.3.36). Catalysed by inositol polyphosphate 5-phosphatase INPP5B/F: PHYSODRAFT_563526; inositol polyphosphate 5-phosphatase INPP5E: PHYSODRAFT_501116.
1D-chiro-Inositol <=> 1-Keto-D-chiro-inositol. 1D-chiro-Inositol + NAD+ <=> 1-Keto-D-chiro-inositol + NADH + H+ (R09951, EC 1.1.1.369). Catalysed by myo-inositol 2-dehydrogenase / D-chiro-inositol 1-dehydrogenase: PHYSODRAFT_337047.
2,3-Epoxymenaquinone <=> Menaquinone. 2,3-Epoxymenaquinone + Dithiothreitol <=> Menaquinone + Oxidized dithiothreitol + H2O (R09992, EC 1.17.4.4). Catalysed by vitamin-K-epoxide reductase (warfarin-sensitive): PHYSODRAFT_472863.
Linamarin <=> Acetone cyanohydrin. Linamarin + H2O <=> Acetone cyanohydrin + beta-D-Glucose (R10040, EC 3.2.1.21). Catalysed by beta-glucosidase: PHYSODRAFT_256867, PHYSODRAFT_321646, PHYSODRAFT_321717, PHYSODRAFT_325998, PHYSODRAFT_337991, PHYSODRAFT_337994, PHYSODRAFT_338008, PHYSODRAFT_351491, PHYSODRAFT_467917, PHYSODRAFT_468978, PHYSODRAFT_472060, PHYSODRAFT_474751, PHYSODRAFT_475131, PHYSODRAFT_497355, PHYSODRAFT_518366, PHYSODRAFT_527785, PHYSODRAFT_541069, PHYSODRAFT_551977, PHYSODRAFT_554256.
Very-long-chain (3R)-3-hydroxyacyl-CoA <=> Very-long-chain 3-oxoacyl-CoA. Very-long-chain (3R)-3-hydroxyacyl-CoA + NADP+ <=> Very-long-chain 3-oxoacyl-CoA + NADPH + H+ (R10826, EC 1.1.1.330). Catalysed by 17beta-estradiol 17-dehydrogenase / very-long-chain 3-oxoacyl-CoA reductase: PHYSODRAFT_286458.
Very-long-chain (3R)-3-hydroxyacyl-CoA <=> Very-long-chain trans-2,3-dehydroacyl-CoA. Very-long-chain (3R)-3-hydroxyacyl-CoA <=> Very-long-chain trans-2,3-dehydroacyl-CoA + H2O (R10827, EC 4.2.1.134). Catalysed by very-long-chain (3R)-3-hydroxyacyl-CoA dehydratase: PHYSODRAFT_433551.
1-Phosphatidyl-1D-myo-inositol 3,5-bisphosphate <=> 1-Phosphatidyl-1D-myo-inositol 5-phosphate. 1-Phosphatidyl-1D-myo-inositol 3,5-bisphosphate + H2O <=> 1-Phosphatidyl-1D-myo-inositol 5-phosphate + Orthophosphate (R10928, EC 3.1.3.95). Catalysed by myotubularin-related protein 1/2: PHYSODRAFT_311351, PHYSODRAFT_471429, PHYSODRAFT_481864, PHYSODRAFT_535974, PHYSODRAFT_555387, PHYSODRAFT_558210.
(S)-2-Aminobutanoate <=> 2-Oxobutanoate. (S)-2-Aminobutanoate + 2-Oxoglutarate <=> 2-Oxobutanoate + L-Glutamate (R10991, EC 2.6.1.42). Catalysed by branched-chain amino acid aminotransferase: PHYSODRAFT_349622.
(S)-2-Aminobutanoate <=> gamma-L-Glutamyl-L-2-aminobutyrate. ATP + L-Glutamate + (S)-2-Aminobutanoate <=> ADP + Orthophosphate + gamma-L-Glutamyl-L-2-aminobutyrate (R10993, EC 6.3.2.2). Catalysed by glutamate---cysteine ligase catalytic subunit: PHYSODRAFT_348222.
gamma-L-Glutamyl-L-2-aminobutyrate <=> Ophthalmate. ATP + gamma-L-Glutamyl-L-2-aminobutyrate + Glycine <=> ADP + Orthophosphate + Ophthalmate (R10994, EC 6.3.2.3). Catalysed by glutathione synthase: PHYSODRAFT_499593.
1-Phosphatidyl-1D-myo-inositol 3,5-bisphosphate <=> 1-Phosphatidyl-1D-myo-inositol 3-phosphate. 1-Phosphatidyl-1D-myo-inositol 3,5-bisphosphate + H2O <=> 1-Phosphatidyl-1D-myo-inositol 3-phosphate + Orthophosphate (R12124, EC 3.1.3.-). Catalysed by phosphatidylinositol 3,5-bisphosphate 5-phosphatase: PHYSODRAFT_297483.
Polyprenol <=> Dolichol. Dolichol + NADP+ <=> Polyprenol + NADPH + H+ (R12299, EC 1.3.1.94). Catalysed by 3-oxo-5-alpha-steroid 4-dehydrogenase 3 / polyprenol reductase: PHYSODRAFT_335266.
Dolichol <=> Dolichyl phosphate. CTP + Dolichol <=> CDP + Dolichyl phosphate (R01018, EC 2.7.1.108). Catalysed by dolichol kinase: PHYSODRAFT_501611, PHYSODRAFT_504686.
Dolichal <=> ditrans,polycis-Polyprenal. Dolichal + NADP+ <=> ditrans,polycis-Polyprenal + NADPH + H+ (R13444, EC 1.3.1.94). Catalysed by 3-oxo-5-alpha-steroid 4-dehydrogenase 3 / polyprenol reductase: PHYSODRAFT_335266.
C22972 <=> C22966 + Hexadecanoic acid. C22972 + H2O <=> C22966 + Hexadecanoic acid (R12687, EC 3.-.-.-). Catalysed by GPI inositol-deacylase: PHYSODRAFT_483500.
Daidzin <=> Daidzein. Daidzin + H2O <=> Daidzein + beta-D-Glucose (R13051, EC 3.2.1.21). Catalysed by beta-glucosidase: PHYSODRAFT_256867, PHYSODRAFT_321646, PHYSODRAFT_321717, PHYSODRAFT_325998, PHYSODRAFT_337991, PHYSODRAFT_337994, PHYSODRAFT_338008, PHYSODRAFT_351491, PHYSODRAFT_467917, PHYSODRAFT_468978, PHYSODRAFT_472060, PHYSODRAFT_474751, PHYSODRAFT_475131, PHYSODRAFT_497355, PHYSODRAFT_518366, PHYSODRAFT_527785, PHYSODRAFT_541069, PHYSODRAFT_551977, PHYSODRAFT_554256.
beta-D-Fructose 2,6-bisphosphate <=> D-Fructose 6-phosphate. ATP + D-Fructose 6-phosphate <=> ADP + beta-D-Fructose 2,6-bisphosphate (R13202, EC 2.7.1.105). Catalysed by 6-phosphofructo-2-kinase: PHYSODRAFT_552252.
Acyl-[acyl-carrier protein] + Malonyl-[acyl-carrier protein] <=> 3-Oxoacyl-[acyl-carrier protein] + CO2 + Acyl-carrier protein (R02768, EC 2.3.1.179). Catalysed by 3-oxoacyl-[acyl-carrier-protein] synthase II: PHYSODRAFT_351670, PHYSODRAFT_508261.

Other genes on the map:
cob (PhsooMp08): ubiquinol-cytochrome c reductase cytochrome b subunit [K00412]
PHYSODRAFT_318624: hypothetical protein [K00507; EC 1.14.19.1]
PHYSODRAFT_352121: hypothetical protein [K00507; EC 1.14.19.1]
PHYSODRAFT_547344: hypothetical protein [K00507; EC 1.14.19.1]
PHYSODRAFT_346620: hypothetical protein [K01535; EC 7.1.2.1]
PHYSODRAFT_472773: hypothetical protein [K01535; EC 7.1.2.1]
PHYSODRAFT_553896: hypothetical protein [K01535; EC 7.1.2.1]
PHYSODRAFT_553971: hypothetical protein [K01535; EC 7.1.2.1]
PHYSODRAFT_348089: ATP synthase alpha subunit [K02111; EC 7.1.2.2, 7.2.2.1]
atp9 (PhsooMp10): F-type H+-transporting ATPase subunit c [K02128]
atp1 (PhsooMp21): F-type H+-transporting ATPase subunit alpha [K02132]
PHYSODRAFT_355840: ATP synthase beta subunit [K02133; EC 7.1.2.2]
PHYSODRAFT_284277: hypothetical protein [K02135]
PHYSODRAFT_355001: hypothetical protein [K02138]
PHYSODRAFT_300022: hypothetical protein [K02145; EC 7.1.2.2]
PHYSODRAFT_311651: hypothetical protein [K02145; EC 7.1.2.2]
PHYSODRAFT_285609: hypothetical protein [K02155]
cox1 (PhsooMp07): cytochrome c oxidase subunit 1 [K02256; EC 7.1.1.9]
PHYSODRAFT_322923: hypothetical protein [K02258]
PHYSODRAFT_285957: hypothetical protein [K02260]
cox2 (PhsooMp05): cytochrome c oxidase subunit 2 [K02261]
cox3 (PhsooMp13): cytochrome c oxidase subunit 3 [K02262]
PHYSODRAFT_553360: hypothetical protein [K03372; EC 2.3.1.-]
PHYSODRAFT_316979: hypothetical protein [K03885; EC 1.6.5.9]
PHYSODRAFT_547440: hypothetical protein [K03885; EC 1.6.5.9]
PHYSODRAFT_284135: hypothetical protein [K03950]
PHYSODRAFT_562177: hypothetical protein [K03965]
PHYSODRAFT_512683: hypothetical protein [K05291]
PHYSODRAFT_264013: hypothetical protein [K05535; EC 2.4.1.-]
PHYSODRAFT_326388: hypothetical protein [K05535; EC 2.4.1.-]
PHYSODRAFT_332719: hypothetical protein [K05535; EC 2.4.1.-]
PHYSODRAFT_332721: hypothetical protein [K05535; EC 2.4.1.-]
PHYSODRAFT_332723: hypothetical protein [K05535; EC 2.4.1.-]
PHYSODRAFT_332737: hypothetical protein [K05535; EC 2.4.1.-]
PHYSODRAFT_332742: hypothetical protein [K05535; EC 2.4.1.-]
PHYSODRAFT_344224: hypothetical protein [K05535; EC 2.4.1.-]
PHYSODRAFT_346433: hypothetical protein [K05535; EC 2.4.1.-]
PHYSODRAFT_347955: hypothetical protein [K05535; EC 2.4.1.-]
PHYSODRAFT_354708: hypothetical protein [K05535; EC 2.4.1.-]
PHYSODRAFT_475546: hypothetical protein [K05535; EC 2.4.1.-]
PHYSODRAFT_499026: hypothetical protein [K05535; EC 2.4.1.-]
PHYSODRAFT_499248: hypothetical protein [K05535; EC 2.4.1.-]
PHYSODRAFT_499480: hypothetical protein [K05535; EC 2.4.1.-]
PHYSODRAFT_500489: hypothetical protein [K05535; EC 2.4.1.-]
PHYSODRAFT_503292: hypothetical protein [K05535; EC 2.4.1.-]
PHYSODRAFT_503581: hypothetical protein [K05535; EC 2.4.1.-]
PHYSODRAFT_504257: hypothetical protein [K05535; EC 2.4.1.-]
PHYSODRAFT_504318: hypothetical protein [K05535; EC 2.4.1.-]
PHYSODRAFT_504399: hypothetical protein [K05535; EC 2.4.1.-]
PHYSODRAFT_516837: hypothetical protein [K05535; EC 2.4.1.-]
PHYSODRAFT_559527: hypothetical protein [K05535; EC 2.4.1.-]
PHYSODRAFT_560850: hypothetical protein [K15889; EC 3.1.1.-]

Modules complete in this genome:
Shikimate pathway, phosphoenolpyruvate + erythrose-4P => chorismate (M00022)
C10-C20 isoprenoid biosynthesis, non-plant eukaryotes (M00367)
Ornithine biosynthesis, glutamate => ornithine (M00028)
Urea cycle (M00029)
Adenine ribonucleotide biosynthesis, IMP => ADP,ATP (M00049)
Guanine ribonucleotide biosynthesis, IMP => GDP,GTP (M00050)
Pyrimidine ribonucleotide biosynthesis, UMP => UDP/UTP,CDP/CTP (M00052)
Inositol phosphate metabolism, Ins(1,3,4)P3 => phytate (M00132)
Polyamine biosynthesis, arginine => ornithine => putrescine (M00134)
Deoxyribonucleotide biosynthesis, ADP/GDP/CDP/UDP => dATP/dGTP/dCTP/dUTP (M00053)
Leucine degradation, leucine => acetoacetate + acetyl-CoA (M00036)
beta-Oxidation, acyl-CoA synthesis (M00086)
Cysteine biosynthesis, homocysteine + serine => cysteine (M00338)
Tyrosine degradation, tyrosine => homogentisate (M00044)
Creatine pathway (M00047)
Citrate cycle, first carbon oxidation, oxaloacetate => 2-oxoglutarate (M00010)
Citrate cycle, second carbon oxidation, 2-oxoglutarate => oxaloacetate (M00011)
Glyoxylate cycle (M00012)
Glycolysis, core module involving three-carbon compounds (M00002)
Pentose phosphate pathway (Pentose phosphate cycle) (M00004)
PRPP biosynthesis, ribose-5P => PRPP (M00005)
Pentose phosphate pathway, oxidative phase, glucose-6P => ribulose-5P (M00006)
Fatty acid elongation in endoplasmic reticulum (M00415)
Pentose phosphate pathway, non-oxidative phase, fructose-6P => ribose-5P (M00007)
Proline biosynthesis, glutamate => proline (M00015)
Biotin biosynthesis, pimeloyl-ACP/CoA => biotin (M00123)
Acylglycerol degradation (M00098)
Sphingosine degradation (M00100)
Purine degradation, xanthine => urea (M00546)
UDP-Glc biosynthesis, Glc => UDP-Glc (M00549)
Betaine biosynthesis, choline => betaine (M00555)
Glycine cleavage system (M00621)
Assimilatory nitrate reduction, nitrate => ammonia (M00531)
N-glycosylation by oligosaccharyltransferase (M00072)
Fatty acid biosynthesis, initiation (M00082)
Fatty acid biosynthesis, elongation (M00083)
Pyruvate oxidation, pyruvate => acetyl-CoA (M00307)
Fatty acid elongation in mitochondria (M00085)
beta-Oxidation (M00087)
Phosphatidylethanolamine (PE) biosynthesis, ethanolamine => PE (M00092)
CAM (Crassulacean acid metabolism), light (M00169)
Arginine biosynthesis, ornithine => arginine (M00844)
Tetrahydrofolate biosynthesis, mediated by PTPS, GTP => THF (M00841)
Lipoic acid biosynthesis, plants and bacteria, octanoyl-ACP => dihydrolipoyl-E2/H (M00881)
Pyrimidine deoxyribonucleotide biosynthesis, UDP => dTTP (M00938)
Proline degradation, proline => glutamate (M00970)
Proline metabolism (M00972)
Guanine ribonucleotide degradation, GMP => Urate (M00959)
Adenine ribonucleotide degradation, AMP => Urate (M00958)
Pyridoxal phosphate biosynthesis, R5P + glyceraldehyde-3P + glutamine => pyridoxal-P (M00916)
GDP-L-Fuc biosynthesis, GDP-Man => GDP-L-Fuc (M01016)
UDP-GlcA/GalA biosynthesis, UDP-Glc => UDP-GlcA => UDP-GalA (M00999)

Related pathways:
Glycolysis / Gluconeogenesis; Citrate cycle (TCA cycle); Pentose phosphate pathway; Pentose and glucuronate interconversions; Fructose and mannose metabolism; Galactose metabolism; Ascorbate and aldarate metabolism; Fatty acid biosynthesis; Fatty acid elongation; Fatty acid degradation; Steroid biosynthesis; Ubiquinone and other terpenoid-quinone biosynthesis; Oxidative phosphorylation; Arginine biosynthesis; Purine metabolism; Caffeine metabolism; Pyrimidine metabolism; Alanine, aspartate and glutamate metabolism; Glycine, serine and threonine metabolism; Monobactam biosynthesis; Cysteine and methionine metabolism; Valine, leucine and isoleucine degradation; Valine, leucine and isoleucine biosynthesis; Lysine biosynthesis; Lysine degradation; Arginine and proline metabolism; Histidine metabolism; Tyrosine metabolism; Phenylalanine metabolism; Tryptophan metabolism; Phenylalanine, tyrosine and tryptophan biosynthesis; beta-Alanine metabolism; Taurine and hypotaurine metabolism; Phosphonate and phosphinate metabolism; Selenocompound metabolism; Cyanoamino acid metabolism; D-Amino acid metabolism; Glutathione metabolism; Starch and sucrose metabolism; N-Glycan biosynthesis; Other glycan degradation; Various types of N-glycan biosynthesis; Other types of O-glycan biosynthesis; Amino sugar and nucleotide sugar metabolism; Glycosaminoglycan degradation; Glycerolipid metabolism; Inositol phosphate metabolism; Glycosylphosphatidylinositol (GPI)-anchor biosynthesis; Glycerophospholipid metabolism; Ether lipid metabolism; Arachidonic acid metabolism; alpha-Linolenic acid metabolism; Sphingolipid metabolism; Glycosphingolipid biosynthesis - ganglio series; Pyruvate metabolism; Glyoxylate and dicarboxylate metabolism; Propanoate metabolism; Butanoate metabolism; One carbon pool by folate; Thiamine metabolism; Riboflavin metabolism; Vitamin B6 metabolism; Nicotinate and nicotinamide metabolism; Pantothenate and CoA biosynthesis; Biotin metabolism; Lipoic acid metabolism; Folate biosynthesis; Porphyrin metabolism; Terpenoid backbone biosynthesis; Nitrogen metabolism; Sulfur metabolism; Biosynthesis of various plant secondary metabolites; Biosynthesis of unsaturated fatty acids
